AGORA2 Staphylococcus epidermidis FRI909: Tyrosine metabolism
Organism: Staphylococcus epidermidis FRI909
7 reactions and 14 genes.

1. 3, 4-Dihydroxyphenylethyleneglycol:NAD+ Oxidoreductase, EC 1.1.1.1
   3,4-Dihydroxymandelaldehyde + H+ + NADH ⇌ 3,4-Dihydroxyphenylethyleneglycol + NAD+  (cytosol)
   Genes: WP_002457932.1 or GSEF_RS07770 or GSEF_RS02730 or WP_002458223.1
   Rhea 31150; KEGG R04880; MetaNetX MNXR94833

2. 2-oxo-hept-3-ene-1,7-dioate hydratase, EC 4.2.1.-
   2-Oxohept-3-ene-1,7-dioate + H2O → 2,4-Dihydroxyhept-2-enedioate  (cytosol)
   Genes: GSEF_RS01170
   MetaNetX MNXR83522

3. prephenate dehydrogenase, EC 1.3.1.12
   NAD+ + Prephenate → 3-(4-hydroxyphenyl)pyruvate + CO2 + NADH  (cytosol)
   Genes: 764544.3.533_15.peg
   MetaNetX MNXR4402

4. 4-Hydroxyphenylpyruvate:oxygen oxidoreductase (decarboxylating)
   2 3-(4-hydroxyphenyl)pyruvate + O2 → 2 4-hydroxyphenylacetate + 2 CO2  (cytosol)
   Genes: WP_002447089.1

5. Tyrosine Transaminase, EC 2.6.1.1, 2.6.1.5, 2.6.1.57, 2.6.1.9
   2-Oxoglutarate + L-tyrosine ⇌ 3-(4-hydroxyphenyl)pyruvate + L-glutamate  (cytosol)
   Genes: 764544.3.1201_21.peg or 764544.3.2263_17.peg
   KEGG R00734; MetaNetX MNXR105000

6. PrephenateNADP+ oxidoreductase(decarboxylating), EC 1.3.1.13
   NADP+ + Prephenate → 3-(4-hydroxyphenyl)pyruvate + CO2 + NADPH  (cytosol)
   Genes: WP_002457488.1 or GSEF_RS08595
   MetaNetX MNXR4403

7. ATP:[protein]-L-tyrosine O-phosphotransferase (receptor-type)
   ATP + H+ + Protein tyrosine ⇌ Protein Tyrosine Phosphate + ADP  (cytosol)
   Genes: WP_002457915.1 or WP_002458413.1 or WP_002457914.1

Genes: WP_002457932.1, GSEF_RS07770, GSEF_RS02730, WP_002458223.1, WP_002447089.1, GSEF_RS01170, 764544.3.533_15.peg, WP_002457488.1, GSEF_RS08595, WP_002457915.1, WP_002458413.1, WP_002457914.1, 764544.3.1201_21.peg, 764544.3.2263_17.peg